One subsystem of blankName (bioengtaltech/eciYali5-GEM), a genome-scale metabolic model of Yarrowia lipolytica CLIB122: 11 reactions and 9 genes.

reaction | equation | compartment | EC | gene rule | PMID
acid phosphatase (secreted) | FMN [extracellular] + H2O [extracellular] + 1.26682 prot_Q6CCS5 [cytoplasm] -> phosphate [extracellular] + riboflavin [extracellular] | several | - | YALI0C06930g | -
3,4-dihydroxy-2-butanone-4-phosphate synthase | D-ribulose 5-phosphate + 0.0567394 prot_Q6CF99 -> H+_p+1 + formate + 2-hydroxy-3-oxobutyl phosphate | cytoplasm | - | YALI0B08965g | -
2,5-diamino-6-ribitylamino-4(3H)-pyrimidinone 5'-phosphate deaminase | H+_p+1 + H2O + 2,5-diamino-6-(5-phosphono)ribitylamino-4(3H)-pyrimidinone + 4.08126 prot_Q6C1Z1 -> 5-amino-6-(5-phosphoribitylamino)uracil + ammonium | cytoplasm | - | YALI0F12199g | -
2,5-diamino-6-ribosylamino-4(3H)-pyrimidinone 5'-phosphate reductase (NADPH) | H+_p+1 + 2,5-diamino-4-hydroxy-6-(5-phosphoribosylamino)pyrimidine + NADPH + 0.173664 prot_Q6CA24 -> 2,5-diamino-6-(5-phosphono)ribitylamino-4(3H)-pyrimidinone + NADP(+) | cytoplasm | - | YALI0D06501g | -
FMN adenylyltransferase | H+_p+1 + ATP + FMN + 1.55773 prot_Q6C7T3 -> diphosphate + FAD | cytoplasm | - | YALI0D25564g | -
riboflavin synthase | 5-amino-6-(D-ribitylamino)uracil + 2-hydroxy-3-oxobutyl phosphate + 0.198834 prot_Q6CH62 -> 2 H2O + phosphate + 6,7-dimethyl-8-(1-D-ribityl)lumazine | cytoplasm | - | YALI0A12045g | -
riboflavin synthase | 2 6,7-dimethyl-8-(1-D-ribityl)lumazine + 0.789197 prot_Q6CDE7 -> riboflavin + 5-amino-6-(D-ribitylamino)uracil | cytoplasm | - | YALI0C01111g | -
riboflavin kinase | ATP + riboflavin + 0.763249 prot_Q6CG11 -> H+_p+1 + ADP + FMN | cytoplasm | - | YALI0B01826g | -
GTP cyclohydrolase II | GTP + 3 H2O + 0.022302 prot_Q6C7A9 -> 2 H+_p+1 + diphosphate + formate + 2,5-diamino-4-hydroxy-6-(5-phosphoribosylamino)pyrimidine | cytoplasm | - | YALI0E02288g | -
riboflavin kinase | ATP [mitochondrion] + riboflavin [mitochondrion] + 0.763249 prot_Q6CG11 [cytoplasm] -> ADP [mitochondrion] + H+_p+1 [mitochondrion] + FMN [mitochondrion] | several | - | YALI0B01826g | -
FMN adenylyltransferase | H+_p+1 [mitochondrion] + ATP [mitochondrion] + FMN [mitochondrion] + 0.780944 prot_standard [cytoplasm] -> diphosphate [mitochondrion] + FAD [mitochondrion] | several | - | - | -

Subsystem: Riboflavin metabolism